Model Exported from COBRA Toolbox (emilpaulitz/PCM): MetaCyc:glycolysis II (from fructose 6-phosphate)
Organism: an organism or community that the file does not name
28 reactions and 17 genes.

reaction | equation | compartment | EC | gene rule | PMID
Pyr kinase | Adenosine 5-diphosphate + Phosphoenolpyruvate + H+, proton -> Adenosine 5-triphosphate + Pyruvate | chloroplast | 2.7.1.40 | ATCol_0_1G38420 and ATCol_0_3G31320 | -
ATP:pyruvate,water phosphotransferase | H2O, water + Adenosine 5-triphosphate + Pyruvate -> Adenosine 5-monophosphate + Orthophosphate + Phosphoenolpyruvate + 2 H+, proton | chloroplast | - | - | -
Pyr kinase | Adenosine 5-diphosphate + Phosphoenolpyruvate + H+, proton -> Adenosine 5-triphosphate + Pyruvate | chloroplast | 2.7.1.40 | ATCol_0_3G31320 and ATCol_0_5G50560 | -
ATP:D-fructose-6-phosphate 1-phosphotransferase | Adenosine 5-triphosphate + H+, proton + D-Fructose 6-phosphate -> Adenosine 5-diphosphate + Fructose 1,6-bisphosphate | chloroplast | 2.7.1.11 | ATCol_0_2G28080 | -
ATP:3-phospho-D-glycerate 1-phosphotransferase (reversible) | Adenosine 5-diphosphate + 3-Phospho-D-glyceroyl phosphate -> Adenosine 5-triphosphate + 3-Phosphoglycerate | chloroplast | 2.7.2.3 | ATCol_0_1G50140 | -
ATP:D-fructose-6-phosphate 1-phosphotransferase | Adenosine 5-triphosphate + H+, proton + D-Fructose 6-phosphate -> Adenosine 5-diphosphate + Fructose 1,6-bisphosphate | chloroplast | 2.7.1.11 | ATCol_0_5G58700 | -
ATP:3-phospho-D-glycerate 1-phosphotransferase (reversible) | Adenosine 5-diphosphate + 3-Phospho-D-glyceroyl phosphate -> Adenosine 5-triphosphate + 3-Phosphoglycerate | chloroplast | 2.7.2.3 | ATCol_0_3G21090 | -
ATP:3-phospho-D-glycerate 1-phosphotransferase | Adenosine 5-triphosphate + 3-Phosphoglycerate -> Adenosine 5-diphosphate + 3-Phospho-D-glyceroyl phosphate | chloroplast | 2.7.2.3 | ATCol_0_1G50140 | -
D-glyceraldehyde-3-phosphate:NAD+ oxidoreductase (phosphorylating) (reversible) | NADH + H+, proton + 3-Phospho-D-glyceroyl phosphate -> Orthophosphate + Glyceraldehyde 3-phosphate + NAD+ | chloroplast | 1.2.1.12 | ATCol_0_1G24610 | -
D-glyceraldehyde-3-phosphate aldose-ketose-isomerase | Glyceraldehyde 3-phosphate -> glycerone phosphate | chloroplast | 5.3.1.1 | ATCol_0_2G27000 | -
D-glyceraldehyde-3-phosphate aldose-ketose-isomerase (reversible) | glycerone phosphate -> Glyceraldehyde 3-phosphate | chloroplast | 5.3.1.1 | ATCol_0_2G27000 | -
D-glyceraldehyde-3-phosphate:NAD+ oxidoreductase (phosphorylating) | Orthophosphate + Glyceraldehyde 3-phosphate + NAD+ -> NADH + H+, proton + 3-Phospho-D-glyceroyl phosphate | chloroplast | 1.2.1.12 | ATCol_0_1G24610 | -
D-glyceraldehyde-3-phosphate:NAD+ oxidoreductase (phosphorylating) (reversible) | NADH + H+, proton + 3-Phospho-D-glyceroyl phosphate -> Orthophosphate + Glyceraldehyde 3-phosphate + NAD+ | chloroplast | 1.2.1.12 | ATCol_0_1G69980 | -
D-glyceraldehyde-3-phosphate:NAD+ oxidoreductase (phosphorylating) | Orthophosphate + Glyceraldehyde 3-phosphate + NAD+ -> NADH + H+, proton + 3-Phospho-D-glyceroyl phosphate | chloroplast | 1.2.1.12 | ATCol_0_1G69980 | -
D-fructose-1,6-bisphosphate D-glyceraldehyde-3-phosphate-lyase (glycerone-phosphate-forming) (reversible) | 4 H+, proton + glycerone phosphate + Glyceraldehyde 3-phosphate -> Fructose 1,6-bisphosphate | chloroplast | 4.1.2.13 | ATCol_0_2G15630 | -
D-Fructose-1,6-bisphosphate 1-phosphohydrolase | H2O, water + Fructose 1,6-bisphosphate -> Orthophosphate + 2 H+, proton + D-Fructose 6-phosphate | chloroplast | 3.1.3.11 | ATCol_0_3G48060 | -
D-fructose-1,6-bisphosphate D-glyceraldehyde-3-phosphate-lyase (glycerone-phosphate-forming) (reversible) | 4 H+, proton + glycerone phosphate + Glyceraldehyde 3-phosphate -> Fructose 1,6-bisphosphate | chloroplast | 4.1.2.13 | ATCol_0_2G27150 | -
D-fructose-1,6-bisphosphate D-glyceraldehyde-3-phosphate-lyase (glycerone-phosphate-forming) | Fructose 1,6-bisphosphate -> 4 H+, proton + glycerone phosphate + Glyceraldehyde 3-phosphate | chloroplast | 4.1.2.13 | ATCol_0_2G15630 | -
D-fructose-1,6-bisphosphate D-glyceraldehyde-3-phosphate-lyase (glycerone-phosphate-forming) (reversible) | 4 H+, proton + glycerone phosphate + Glyceraldehyde 3-phosphate -> Fructose 1,6-bisphosphate | chloroplast | 4.1.2.13 | ATCol_0_4G49800 | -
D-fructose-1,6-bisphosphate D-glyceraldehyde-3-phosphate-lyase (glycerone-phosphate-forming) | Fructose 1,6-bisphosphate -> 4 H+, proton + glycerone phosphate + Glyceraldehyde 3-phosphate | chloroplast | 4.1.2.13 | ATCol_0_2G27150 | -
D-fructose-1,6-bisphosphate D-glyceraldehyde-3-phosphate-lyase (glycerone-phosphate-forming) | Fructose 1,6-bisphosphate -> 4 H+, proton + glycerone phosphate + Glyceraldehyde 3-phosphate | chloroplast | 4.1.2.13 | ATCol_0_4G49800 | -
ATP:3-phospho-D-glycerate 1-phosphotransferase | Adenosine 5-triphosphate + 3-Phosphoglycerate -> Adenosine 5-diphosphate + 3-Phospho-D-glyceroyl phosphate | chloroplast | 2.7.2.3 | ATCol_0_3G21090 | -
D-phosphoglycerate 2,3-phosphomutase (reversible) | 3-Phosphoglycerate -> 2-Phosphoglycerate | chloroplast | 5.4.2.11 | ATCol_0_1G29980 | -
2-phospho-D-glycerate hydro-lyase (phosphoenolpyruvate-forming) | 2-Phosphoglycerate -> H2O, water + Phosphoenolpyruvate | chloroplast | 4.2.1.11 | ATCol_0_1G64940 | -
2-phospho-D-glycerate hydro-lyase (phosphoenolpyruvate-forming) (reversible) | H2O, water + Phosphoenolpyruvate -> 2-Phosphoglycerate | chloroplast | 4.2.1.11 | ATCol_0_1G64940 | -
D-phosphoglycerate 2,3-phosphomutase | 2-Phosphoglycerate -> 3-Phosphoglycerate | chloroplast | 5.4.2.11 | ATCol_0_1G29980 | -
D-phosphoglycerate 2,3-phosphomutase (reversible) | 3-Phosphoglycerate -> 2-Phosphoglycerate | chloroplast | 5.4.2.11 | ATCol_0_1G68600 | -
D-phosphoglycerate 2,3-phosphomutase | 2-Phosphoglycerate -> 3-Phosphoglycerate | chloroplast | 5.4.2.11 | ATCol_0_1G68600 | -

Genes: ATCol_0_1G38420, ATCol_0_3G31320, ATCol_0_5G50560, ATCol_0_1G64940, ATCol_0_2G28080, ATCol_0_5G58700, ATCol_0_3G48060, ATCol_0_2G27000, ATCol_0_1G24610, ATCol_0_1G69980, ATCol_0_2G15630, ATCol_0_2G27150, ATCol_0_4G49800, ATCol_0_1G50140, ATCol_0_3G21090, ATCol_0_1G29980, ATCol_0_1G68600